# Acarbose and validamycin biosynthesis - Stenotrophomonas sp. SBJS02
KEGG pathway stej00525
Organism: Stenotrophomonas sp. SBJS02 (Prokaryotes > Bacteria > other Gammaproteobacteria > Stenotrophomonas)
Projected from a reference pathway through KEGG orthologs, so not all of it need apply to this organism.
Class: Metabolism > Biosynthesis of other secondary metabolites

Reactions
- D-Glucose 1-phosphate => dTDP-glucose. dTTP + D-Glucose 1-phosphate <=> Diphosphate + dTDP-glucose (R02328, EC 2.7.7.24). Catalysed by glucose-1-phosphate thymidylyltransferase: rfbA (FQS62_002815).
- dTDP-glucose => dTDP-4-oxo-6-deoxy-D-glucose. dTDP-glucose <=> dTDP-4-oxo-6-deoxy-D-glucose + H2O (R06513, EC 4.2.1.46). Catalysed by dTDP-glucose 4,6-dehydratase: rfbB (FQS62_002810).
